Cell wall biosynthesis in Bacillus cereus IS075
Subsystem of AGORA2 Bacillus cereus IS075, a genome-scale metabolic model of Bacillus cereus IS075, version 2.01. It holds 79 reactions and 62 genes.

1. dTDP-4-amino-4,6-dideoxy-D-glucose ammonia-lyase(dTDP-3-oxo-4,6-dideoxy-D-glucose-forming)
   dTDP-4-amino-4,6-dideoxy-D-galactose ⇌ dTDP-3-oxo-4,6-dideoxy-D-glucose + Ammonium  (cytosol)
   Genes: IAU_RS11450 or WP_000960297.1

2. R07384
   CMP + 2 H+ + Plasmenylethanolamine ⇌ 1-Alkenyl-2-acylglycerol + CDP-ethanolamine(1-)  (cytosol)
   Genes: WP_000893058.1 or IAU_RS22585

3. Plasmenylethanolamine ethanolamine phosphohydrolase
   H2O + Plasmenylethanolamine ⇌ 1-Alkenyl-2-acylglycerol + O-phosphonatoethanaminium(1-)  (cytosol)
   Genes: WP_000731014.1

4. CDP-glycerol polyglycerophosphate glycerophosphotransferase
   N-Acetyl-beta-D-mannosaminyl-1,4-N-acetyl-D- glucosaminyldiphosphoundecaprenol + 45 CDPglycerol ⇌ 45 CMP + 45 H+ + Prenol-45n teichoic acid  (cytosol)

5. D-alanine-polyphosphoribitol ligase
   45 D-alanine + 45 ATP + Prenol-45n teichoic acid → 45 AMP + 45 H2O + 45 Diphosphate + Prenol-45n teichoic acid-alanine substituted  (cytosol)
   Genes: (WP_001288604.1 or WP_000807310.1 or IAU_RS09265 or IAU_RS23285) and IAU_RS09255 and IAU_RS09260 and (IAU_RS02610 or IAU_RS09270)

6. Teichoic acid D-alanine substituted export
   Peptidoglycan polymer (n-1 subunits) + Prenol-45n teichoic acid-alanine substituted ⇌ glycerol teichoic acid (n=45), linked, D-ala substituted + Undecaprenyl phosphate  (cytosol)

7. UDP-N-acetylglucosamine:undecaprenylphosphate N-acetylglucosamine -1-phosphate transferase, EC 2.7.8.33
   UDP-N-acetyl-alpha-D-glucosamine(2-) + Undecaprenyl phosphate → UMP + Undecaprenyl diphospho N-acetyl-glucosamine  (cytosol)
   Genes: IAU_RS18405

8. Minor teichoic acid synthesis (n=30)
   H2O + 30 UDP-N-acetyl-D-galactosamine(2-) + 30 UDPglucose ⇌ minor teichoic acid (acetylgalactosamine glucose phosphate, n=30) + 30 UDP + 30 UMP  (cytosol)

9. phospho-N-acetylmuramoyl-pentapeptide-transferase (gamma-glutamate), EC 2.7.8.13
   UDP-N-acetylmuramoyl-L-alanyl-gamma-D-glutamyl-L-lysyl-D-alanyl-D-alanine + Undecaprenyl phosphate → Undecaprenyl-diphospho-N-acetylmuramoyl-L-alanyl-gamma-D-glutamyl-L-lysyl-D-alanyl-D-alanine + UMP  (cytosol)
   Genes: WP_000893058.1 or IAU_RS22585

10. UDP-N-acetylglucosamine-N-acetylmuramyl-(pentapeptide)pyrophosphoryl-undecaprenol N-acetylglucosamine transferase, EC 2.4.1.227
   Undecaprenyl-diphospho-N-acetylmuramoyl-L-alanyl-gamma-D-glutamyl-L-lysyl-D-alanyl-D-alanine + UDP-N-acetyl-alpha-D-glucosamine(2-) → H+ + Undecaprenyl-diphospho-N-acetylmuramoyl-(N-acetylglucosamine)-L-alanyl-gamma-D-glutamyl-L-lysyl-D-alanyl-D-alanine + UDP  (cytosol)
   Genes: WP_001265415.1 or WP_000724749.1 or IAU_RS22570 or IAU_RS13670

11. glutamine synthetase (uaaGgla), EC 6.3.1.2
   ATP + Ammonium + Undecaprenyl-diphospho-N-acetylmuramoyl-(N-acetylglucosamine)-L-alanyl-gamma-D-glutamyl-L-lysyl-D-alanyl-D-alanine → ADP + H+ + phosphate + Undecaprenyl-diphospho-N-acetylmuramoyl-(N-acetylglucosamine)-L-alanyl-D-isoglutaminyl-L-lysyl-D-alanyl-D-alanine  (cytosol)
   Genes: IAU_RS21560

12. phospho-N-acetylmuramoyl-pentapeptide-transferase (meso-2,6-diaminopimelate), EC 2.7.8.13
   Undecaprenyl phosphate + UDP-N-acetylmuramoyl-L-alanyl-D-glutamyl-meso-2,6-diaminopimeloyl-D-alanyl-D-alanine → Undecaprenyl-diphospho-N-acetylmuramoyl-L-alanyl-D-glutamyl-meso-2,6-diaminopimeloyl-D-alanyl-D-alanine + UMP  (cytosol)
   Genes: WP_000893058.1 or IAU_RS22585

13. UDP-N-acetylglucosamine-N-acetylmuramyl-(pentapeptide)pyrophosphoryl-undecaprenol N-acetylglucosamine transferase, EC 2.4.1.227
   UDP-N-acetyl-alpha-D-glucosamine(2-) + Undecaprenyl-diphospho-N-acetylmuramoyl-L-alanyl-D-glutamyl-meso-2,6-diaminopimeloyl-D-alanyl-D-alanine → H+ + Undecaprenyl-diphospho-N-acetylmuramoyl-(N-acetylglucosamine)-L-ala-D-glu-meso-2,6-diaminopimeloyl-D-ala-D-ala + UDP  (cytosol)
   Genes: WP_001265415.1 or WP_000724749.1 or IAU_RS22570 or IAU_RS13670

14. glutamine synthetase (uaagmda), EC 6.3.1.2
   ATP + Ammonium + Undecaprenyl-diphospho-N-acetylmuramoyl-(N-acetylglucosamine)-L-ala-D-glu-meso-2,6-diaminopimeloyl-D-ala-D-ala → ADP + H+ + phosphate + Undecaprenyl-diphospho-N-acetylmuramoyl-(N-acetylglucosamine)-L-alanyl-D-glutaminyl-meso-2,6-diaminopimeloyl-D-alanyl-D-alanine  (cytosol)
   Genes: IAU_RS21560

15. Peptidoglycan subunit synthesis
   Peptidoglycan polymer (n-1 subunits) + H+ + Undecaprenyl-diphospho-N-acetylmuramoyl-(N-acetylglucosamine)-L-ala-D-glu-meso-2,6-diaminopimeloyl-D-ala-D-ala → Peptidoglycan polymer (n subunits) + CO2 + Undecaprenyl diphosphate  (cytosol)
   Genes: IAU_RS17505 or IAU_RS08355 or IAU_RS08830 or IAU_RS10745 or IAU_RS04770

16. undecaprenyl-diphosphatase, EC 3.6.1.27
   H2O + Undecaprenyl diphosphate → H+ + phosphate + Undecaprenyl phosphate  (cytosol)
   Genes: IAU_RS03240 or WP_001104267.1 or IAU_RS26390 or WP_000010588.1 or IAU_RS09195 or WP_001104979.1 or WP_000796248.1

17. Teichoic acid glucose substituted export
   Peptidoglycan polymer (n-1 subunits) + Prenol-45n teichoic acid-glucose substituted ⇌ glycerol teichoic acid (n=45), linked, glucose substituted + Undecaprenyl phosphate  (cytosol)

18. Teichoic acid unsubstituted export
   Peptidoglycan polymer (n-1 subunits) + Prenol-45n teichoic acid ⇌ glycerol teichoic acid (n=45), linked, unsubstituted + Undecaprenyl phosphate  (cytosol)

19. Polyglycerol-phosphate alpha-glucosyltransferase
   Prenol-45n teichoic acid + 45 UDPglucose ⇌ 45 H+ + Prenol-45n teichoic acid-glucose substituted + 45 UDP  (cytosol)
   Genes: IAU_RS17275

20. Ethanolamine ammonia-lyase, EC 4.3.1.7
   Ethanolamine → Acetaldehyde + Ammonium  (cytosol)
   Genes: IAU_RS25600 or WP_000625677.1

21. glucosamine-1-phosphate N-acetyltransferase, EC 2.3.1.157
   Acetyl-CoA + D-Glucosamine 1-phosphate → N-Acetyl-D-glucosamine 1-phosphate + CoA + H+  (cytosol)
   Genes: 718220.3.5936_5_4.peg

22. glutamine synthetase (uaaAgld), EC 6.3.1.2
   ATP + Ammonium + Undecaprenyl-diphospho-N-acetylmuramoyl-(N-acetylglucosamine)-L-alanyl-D-glutamyl-L-lysyl-D-alanyl-D-alanine → ADP + H+ + phosphate + Undecaprenyl-diphospho-N-acetylmuramoyl-(N-acetylglucosamine)-L-alanyl-D-glutaminyl-L-lysyl-D-alanyl-D-alanine  (cytosol)
   Genes: IAU_RS21560

23. Hexadecanoyl(palmitoyl)-glycerol-3-phosphate O-acyltransferase
   Glycerol 3-phosphate + fa6coa,Iso-C16:0 CoA Isohexadecanoyl-CoA ⇌ 1-hexadecanoyl-sn-glycerol 3-phosphate + CoA  (cytosol)
   Genes: (WP_000610862.1 or WP_000258965.1) or (IAU_RS22275 and IAU_RS20940)

24. isoheptadecanoyl-UDP-glucosyltransferase (monoglucosyl)
   1,2-Diisoheptadecanoyl-sn-glycerol + UDPglucose ⇌ H+ + Monoglucosyl-1,2 diisoheptadecanoylglycerol + UDP  (cytosol)
   Genes: IAU_RS24585

25. isoheptadecanoyl-UDP-glucosyltransferase (diglucosyl)
   Monoglucosyl-1,2 diisoheptadecanoylglycerol + UDPglucose ⇌ Diglucosyl-1,2 diisoheptadecanoylglycerol + H+ + UDP  (cytosol)
   Genes: IAU_RS24585

26. isoheptadecanoyl-lipoteichoic acid synthesis (n=24), linked, unsubstituted, EC 2.7.8.12
   24 CDPglycerol + Diglucosyl-1,2 diisoheptadecanoylglycerol ⇌ 24 CMP + 24 H+ + Isoheptadecanoyllipoteichoic acid (n=24), linked, unsubstituted  (cytosol)

27. Isoheptadecanoyl-lipoteichoic acid synthesis n=24 linked glucose substituted
   Isoheptadecanoyllipoteichoic acid (n=24), linked, unsubstituted + 24 UDPglucose ⇌ 24 H+ + Isoheptadecanoyllipoteichoic acid (n=24), linked, glucose substituted + 24 UDP  (cytosol)
   Genes: IAU_RS17275

28. Isoheptadecanoyl-lipoteichoic acid synthesis n=24 unlinked D-alanine substituted
   24 D-alanine + 24 ATP + Isoheptadecanoyllipoteichoic acid (n=24), linked, unsubstituted → 24 AMP + 24 H2O + Isoheptadecanoyllipoteichoic acid (n=24), linked, D-alanine substituted + 24 Diphosphate  (cytosol)
   Genes: IAU_RS09270 or IAU_RS02610

29. isoheptadecanoyl-lipoteichoic acid synthesis (n=24), linked, N-acetylglucosamine substituted, EC 2.7.8.-
   Isoheptadecanoyllipoteichoic acid (n=24), linked, unsubstituted + 24 UDP-N-acetyl-alpha-D-glucosamine(2-) ⇌ 24 H+ + Isoheptadecanoyllipoteichoic acid (n=24), linked, N-acetyl-D-glucosamine + 24 UDP  (cytosol)
   Genes: IAU_RS18405

30. isopentadecanoyl-UDP-glucosyltransferase (monoglucosyl)
   1,2-Diisopentadecanoyl-sn-glycerol + UDPglucose ⇌ H+ + Monoglucosyl-1,2 diisopentadecanoylglycerol + UDP  (cytosol)
   Genes: IAU_RS24585

31. isopentadecanoyl-UDP-glucosyltransferase (diglucosyl)
   Monoglucosyl-1,2 diisopentadecanoylglycerol + UDPglucose ⇌ Diglucosyl-1,2 diisopentadecanoylglycerol + H+ + UDP  (cytosol)
   Genes: IAU_RS24585

32. isotetradecanoyl-UDP-glucosyltransferase (monoglucosyl)
   1,2-Diisotetradecanoyl-sn-glycerol + UDPglucose ⇌ H+ + Monoglucosyl-1,2 diisotetradecanoylglycerol + UDP  (cytosol)
   Genes: IAU_RS24585

33. isotetradecanoyl-UDP-glucosyltransferase (diglucosyl)
   Monoglucosyl-1,2 diisotetradecanoylglycerol + UDPglucose ⇌ Diglucosyl-1,2 diisotetradecanoylglycerol + H+ + UDP  (cytosol)
   Genes: IAU_RS24585

34. isohexadecanoyl-UDP-glucosyltransferase (monoglucosyl)
   1,2-Diisohexadecanoyl-sn-glycerol + UDPglucose ⇌ H+ + Monoglucosyl-1,2 diisohexadecanoylglycerol + UDP  (cytosol)
   Genes: IAU_RS24585

35. isohexadecanoyl-UDP-glucosyltransferase (diglucosyl)
   Monoglucosyl-1,2 diisohexadecanoylglycerol + UDPglucose ⇌ Diglucosyl-1,2 diisohexadecanoylglycerol + H+ + UDP  (cytosol)
   Genes: IAU_RS24585

36. Myristoyl-UDP-glucosyltransferase monoglucosyl
   1,2-Diacyl-sn-glycerol (ditetradecanoyl, n-C14:0) + UDPglucose ⇌ H+ + Monoglucosyl-1,2 dimyristoylglycerol + UDP  (cytosol)
   Genes: IAU_RS24585

37. Myristoyl-UDP-glucosyltransferase diglucosyl
   Monoglucosyl-1,2 dimyristoylglycerol + UDPglucose ⇌ Diglucosyl-1,2 dimyristoylglycerol + H+ + UDP  (cytosol)
   Genes: IAU_RS24585

38. phosphoglucosamine mutase, EC 5.4.2.10
   D-Glucosamine 1-phosphate ⇌ D-Glucosamine 6-phosphate  (cytosol)
   Genes: 718220.3.5418_3.peg

39. Palmitoyl-UDP-glucosyltransferase monoglucosyl
   1,2-Diacyl-sn-glycerol (dihexadecanoyl, n-C16:0) + UDPglucose ⇌ H+ + Monoglucosyl-1,2 dipalmitoylglycerol + UDP  (cytosol)
   Genes: IAU_RS24585

40. Palmitoyl-UDP-glucosyltransferase diglucosyl
   Monoglucosyl-1,2 dipalmitoylglycerol + UDPglucose ⇌ Diglucosyl-1,2 dipalmitoylglycerol + H+ + UDP  (cytosol)
   Genes: IAU_RS24585

41. Stearoyl-glycerol-3-phosphate O-acyltransferase
   Glycerol 3-phosphate + Stearoyl-CoA (n-C18:0CoA) → 1-octadecanoyl-sn-glycerol 3-phosphate + CoA  (cytosol)
   Genes: (WP_000258965.1 or WP_000610862.1) or (IAU_RS22275 and IAU_RS20940)

42. Stearoyl-UDP-glucosyltransferase monoglucosyl
   1,2-Diacyl-sn-glycerol (dioctadecanoyl, n-C18:0) + UDPglucose → H+ + Monoglucosyl-1,2 distearoylglycerol + UDP  (cytosol)
   Genes: IAU_RS24585

43. Stearoyl-UDP-glucosyltransferase diglucosyl
   Monoglucosyl-1,2 distearoylglycerol + UDPglucose → Diglucosyl-1,2 distearoylglycerol + H+ + UDP  (cytosol)
   Genes: IAU_RS24585

44. stearoyl-lipoteichoic acid synthesis (n=24), linked, unsubstituted, EC 2.7.8.12
   24 CDPglycerol + Diglucosyl-1,2 distearoylglycerol ⇌ 24 CMP + 24 H+ + Stearoyllipoteichoic acid (n=24), linked, unsubstituted  (cytosol)

45. Stearoyl-lipoteichoic acsd synthesis n=24 linked glucose substituted
   Stearoyllipoteichoic acid (n=24), linked, unsubstituted + 24 UDPglucose ⇌ 24 H+ + Stearoyllipoteichoic acid (n=24), linked, glucose substituted + 24 UDP  (cytosol)
   Genes: IAU_RS17275

46. Stearoyl-lipoteichoic acid synthesis n=24 unlinked D-alanine substituted
   24 D-alanine + 24 ATP + Stearoyllipoteichoic acid (n=24), linked, unsubstituted → 24 AMP + 24 H2O + 24 Diphosphate + Stearoyllipoteichoic acid (n=24), linked, D-alanine substituted  (cytosol)
   Genes: IAU_RS02610 or IAU_RS09270

47. stearoyl-lipoteichoic acid synthesis (n=24), linked, N-acetylglucosamine substituted, EC 2.7.8.-
   Stearoyllipoteichoic acid (n=24), linked, unsubstituted + 24 UDP-N-acetyl-alpha-D-glucosamine(2-) ⇌ 24 H+ + Stearoyllipoteichoic acid (n=24), linked, N-acetyl-D-glucosamine + 24 UDP  (cytosol)
   Genes: IAU_RS18405

48. Tetradecanoyl-CoA(myristoyl)-glycerol-3-phosphate O-acyltransferase
   Glycerol 3-phosphate + Tetradecanoyl-CoA (n-C14:0CoA) ⇌ 1-tetradecanoyl-sn-glycerol 3-phosphate + CoA  (cytosol)
   Genes: (WP_000258965.1 or WP_000610862.1) or (IAU_RS20940 and IAU_RS22275)

49. DTDP-4-Dehydrorhamnose 3, 5-Epimerase, EC 5.1.3.13
   dTDP-4-dehydro-6-deoxy-alpha-D-glucose(2-) → dTDP-4-dehydro-6-deoxy-L-mannose(2-)  (cytosol)
   Genes: IAU_RS10010 or WP_000451992.1

50. anteisoheptadecanoyl-lipoteichoic acid synthesis (n=24), linked, unsubstituted, EC 2.7.8.12
   24 CDPglycerol + Diglucosyl-1,2 dianteisoheptadecanoylglycerol ⇌ Anteisoheptadecanoyllipoteichoic acid (n=24), linked, unsubstituted + 24 CMP + 24 H+  (cytosol)

51. Anteisoheptadecanoyl-lipoteichoic acid synthesis n=24 linked glucose substituted
   Anteisoheptadecanoyllipoteichoic acid (n=24), linked, unsubstituted + 24 UDPglucose ⇌ Anteisoheptadecanoyllipoteichoic acid (n=24), linked, glucose substituted + 24 H+ + 24 UDP  (cytosol)
   Genes: IAU_RS17275

52. Anteisoheptadecanoyl-lipoteichoic acid synthesis n=24 unlinked D-alanine substituted
   Anteisoheptadecanoyllipoteichoic acid (n=24), linked, unsubstituted + 24 D-alanine + 24 ATP → Anteisoheptadecanoyllipoteichoic acid (n=24), linked, D-alanine substituted + 24 AMP + 24 H2O + 24 Diphosphate  (cytosol)
   Genes: IAU_RS09270 or IAU_RS02610

53. anteisoheptadecanoyl-lipoteichoic acid synthesis (n=24), linked, N-acetylglucosamine substituted, EC 2.7.8.-
   Anteisoheptadecanoyllipoteichoic acid (n=24), linked, unsubstituted + 24 UDP-N-acetyl-alpha-D-glucosamine(2-) ⇌ Anteisoheptadecanoyllipoteichoic acid (n=24), linked, N-acetyl-D-glucosamine + 24 H+ + 24 UDP  (cytosol)
   Genes: IAU_RS18405

54. Myristoyl-lipoteichoic acid synthesis n=24 linked glucose substituted
   Myristoyllipoteichoic acid (n=24), linked, unsubstituted + 24 UDPglucose ⇌ 24 H+ + Myristoyllipoteichoic acid (n=24), linked, glucose substituted + 24 UDP  (cytosol)
   Genes: IAU_RS17275

55. Palmitoyl-lipoteichoic acid synthesis n=24 linked glucose substituted
   Palmitoyllipoteichoic acid (n=24), linked, unsubstituted + 24 UDPglucose ⇌ 24 H+ + Palmitoyllipoteichoic acid (n=24), linked, glucose substituted + 24 UDP  (cytosol)
   Genes: IAU_RS17275

56. Anteisopentadecanoyl-lipoteichoic acid synthesis n=24 linked glucose substituted
   Anteisopentadecanoyllipoteichoic acid (n=24), linked, unsubstituted + 24 UDPglucose ⇌ Anteisopentadecanoyllipoteichoic acid (n=24), linked, glucose substituted + 24 H+ + 24 UDP  (cytosol)
   Genes: IAU_RS17275

57. Isotetradecanoyl-lipoteichoic acid synthesis n=24 linked glucose substituted
   Isotetradecanoyllipoteichoic acid (n=24), linked, unsubstituted + 24 UDPglucose ⇌ 24 H+ + Isotetradecanoyllipoteichoic acid (n=24), linked, glucose substituted + 24 UDP  (cytosol)
   Genes: IAU_RS17275

58. Isopentadecanoyl-lipoteichoic acid synthesis n=24 linked glucose substituted
   Isopentadecanoyllipoteichoic acid (n=24), linked, unsubstituted + 24 UDPglucose ⇌ 24 H+ + Isopentadecanoyllipoteichoic acid (n=24), linked, glucose substituted + 24 UDP  (cytosol)
   Genes: IAU_RS17275

59. Isohexadecanoyl-lipoteichoic acid synthesis n=24 linked glucose substituted
   Isohexadecanoyllipoteichoic acid (n=24), linked, unsubstituted + 24 UDPglucose ⇌ 24 H+ + Isohexadecanoyllipoteichoic acid (n=24), linked, glucose substituted + 24 UDP  (cytosol)
   Genes: IAU_RS17275

60. Myristoyl-lipoteichoic acid synthesis n=24 unlinked D-alanine substituted
   24 D-alanine + 24 ATP + Myristoyllipoteichoic acid (n=24), linked, unsubstituted → 24 AMP + 24 H2O + Myristoyllipoteichoic acid (n=24), linked, D-alanine substituted + 24 Diphosphate  (cytosol)
   Genes: IAU_RS09270 or IAU_RS02610

61. Palmitoyl-lipoteichoic acid synthesis n=24 unlinked D-alanine substituted
   24 D-alanine + 24 ATP + Palmitoyllipoteichoic acid (n=24), linked, unsubstituted → 24 AMP + 24 H2O + Palmitoyllipoteichoic acid (n=24), linked, D-alanine substituted + 24 Diphosphate  (cytosol)
   Genes: IAU_RS09270 or IAU_RS02610

62. Anteisopentadecanoyl-lipoteichoic acid synthesis n=24 unlinked D-alanine substituted
   Anteisopentadecanoyllipoteichoic acid (n=24), linked, unsubstituted + 24 D-alanine + 24 ATP → Anteisopentadecanoyllipoteichoic acid (n=24), linked, D-alanine substituted + 24 AMP + 24 H2O + 24 Diphosphate  (cytosol)
   Genes: IAU_RS02610 or IAU_RS09270

63. Isotetradecanoyl-lipoteichoic acid synthesis n=24 unlinked D-alanine substituted
   24 D-alanine + 24 ATP + Isotetradecanoyllipoteichoic acid (n=24), linked, unsubstituted → 24 AMP + 24 H2O + Isotetradecanoyllipoteichoic acid (n=24), linked, D-alanine substituted + 24 Diphosphate  (cytosol)
   Genes: IAU_RS02610 or IAU_RS09270

64. Isopentadecanoyl-lipoteichoic acid synthesis n=24 unlinked D-alanine substituted
   24 D-alanine + 24 ATP + Isopentadecanoyllipoteichoic acid (n=24), linked, unsubstituted → 24 AMP + 24 H2O + Isopentadecanoyllipoteichoic acid (n=24), linked, D-alanine substituted + 24 Diphosphate  (cytosol)
   Genes: IAU_RS02610 or IAU_RS09270

65. Isohexadecanoyl-lipoteichoic acid synthesis n=24 unlinked D-alanine substituted
   24 D-alanine + 24 ATP + Isohexadecanoyllipoteichoic acid (n=24), linked, unsubstituted → 24 AMP + 24 H2O + Isohexadecanoyllipoteichoic acid (n=24), linked, D-alanine substituted + 24 Diphosphate  (cytosol)
   Genes: IAU_RS02610 or IAU_RS09270

66. myristoyl-lipoteichoic acid synthesis (n=24), linked, N-acetylglucosamine substituted, EC 2.7.8.-
   Myristoyllipoteichoic acid (n=24), linked, unsubstituted + 24 UDP-N-acetyl-alpha-D-glucosamine(2-) ⇌ 24 H+ + Myristoyllipoteichoic acid (n=24), linked, N-acetyl-D-glucosamine + 24 UDP  (cytosol)
   Genes: IAU_RS18405

67. palmitoyl-lipoteichoic acid synthesis (n=24), linked, N-acetylglucosamine substituted, EC 2.7.8.-
   Palmitoyllipoteichoic acid (n=24), linked, unsubstituted + 24 UDP-N-acetyl-alpha-D-glucosamine(2-) ⇌ 24 H+ + Palmitoyllipoteichoic acid (n=24), linked, N-acetyl-D-glucosamine + 24 UDP  (cytosol)
   Genes: IAU_RS18405

68. anteisopentadecanoyl-lipoteichoic acid synthesis (n=24), linked, N-acetylglucosamine substituted, EC 2.7.8.-
   Anteisopentadecanoyllipoteichoic acid (n=24), linked, unsubstituted + 24 UDP-N-acetyl-alpha-D-glucosamine(2-) ⇌ Anteisopentadecanoyllipoteichoic acid (n=24), linked, N-acetyl-D-glucosamine + 24 H+ + 24 UDP  (cytosol)
   Genes: IAU_RS18405

69. isotetradecanoyl-lipoteichoic acid synthesis (n=24), linked, N-acetylglucosamine substituted, EC 2.7.8.-
   Isotetradecanoyllipoteichoic acid (n=24), linked, unsubstituted + 24 UDP-N-acetyl-alpha-D-glucosamine(2-) ⇌ 24 H+ + Isotetradecanoyllipoteichoic acid (n=24), linked, N-acetyl-D-glucosamine + 24 UDP  (cytosol)
   Genes: IAU_RS18405

70. isopentadecanoyl-lipoteichoic acid synthesis (n=24), linked, N-acetylglucosamine substituted, EC 2.7.8.-
   Isopentadecanoyllipoteichoic acid (n=24), linked, unsubstituted + 24 UDP-N-acetyl-alpha-D-glucosamine(2-) ⇌ 24 H+ + Isopentadecanoyllipoteichoic acid (n=24), linked, N-acetyl-D-glucosamine + 24 UDP  (cytosol)
   Genes: IAU_RS18405

71. isohexadecanoyl-lipoteichoic acid synthesis (n=24), linked, N-acetylglucosamine substituted, EC 2.7.8.-
   Isohexadecanoyllipoteichoic acid (n=24), linked, unsubstituted + 24 UDP-N-acetyl-alpha-D-glucosamine(2-) ⇌ 24 H+ + Isohexadecanoyllipoteichoic acid (n=24), linked, N-acetyl-D-glucosamine + 24 UDP  (cytosol)
   Genes: IAU_RS18405

72. UDP-N-acetylenolpyruvoylglucosamine reductase, EC 1.1.1.158
   H+ + NADPH + UDP-N-acetyl-3-O-(1-carboxyvinyl)-D-glucosamine → NADP+ + UDP-N-acetylmuramate  (cytosol)
   Genes: IAU_RS19070 or IAU_RS22565 or IAU_RS07950 or WP_001057093.1 or WP_000946323.1 or WP_000437043.1

73. UDP-N-acetylmuramoyl-L-alanine synthetase, EC 6.3.2.8
   L-alanine + ATP + UDP-N-acetylmuramate → ADP + H+ + phosphate + UDP-N-acetylmuramoyl-L-alanine  (cytosol)
   Genes: IAU_RS15800 or WP_000012486.1

74. UDP-N-acetylmuramoyl-L-alanyl-D-glutamate synthetase, EC 6.3.2.9
   ATP + D-Glutamate + UDP-N-acetylmuramoyl-L-alanine → ADP + H+ + phosphate + UDP-N-acetylmuramoyl-L-alanyl-D-glutamate  (cytosol)
   Genes: WP_000860123.1 or IAU_RS22580

75. UDP-N-acetylmuramoyl-L-alanyl-D-glutamate:L-lysine ligase
   ATP + L-lysine + UDP-N-acetylmuramoyl-L-alanyl-D-glutamate ⇌ ADP + H+ + phosphate + UDP-N-acetylmuramoyl-L-alanyl-alpha-D-glutamyl-L-lysine  (cytosol)
   Genes: WP_001206420.1 or IAU_RS13730

76. UDP-N-acetylmuramoyl-L-alanyl-D-glutamyl-meso-2,6-diaminopimelate synthetase, EC 6.3.2.13
   meso-2,6-Diaminoheptanedioate + ATP + UDP-N-acetylmuramoyl-L-alanyl-D-glutamate → ADP + H+ + phosphate + UDP-N-acetylmuramoyl-L-alanyl-D-gamma-glutamyl-meso-2,6-diaminopimelate  (cytosol)
   Genes: IAU_RS22590 or IAU_RS03795 or IAU_RS03790 or WP_002080537.1

77. UDP-N-acetylmuramoyl-L-alanyl-D-glutamyl-meso-2,6-diaminopimeloyl-D-alanyl-D-alanine synthetase, EC 6.3.2.15
   D-Alanyl-D-alanine + ATP + UDP-N-acetylmuramoyl-L-alanyl-D-gamma-glutamyl-meso-2,6-diaminopimelate → ADP + H+ + phosphate + UDP-N-acetylmuramoyl-L-alanyl-D-glutamyl-meso-2,6-diaminopimeloyl-D-alanyl-D-alanine  (cytosol)

78. Undecaprenyl diphosphate synthase, EC 2.5.1.31
   Farnesyl diphosphate + 8 Isopentenyl diphosphate → 8 Diphosphate + Undecaprenyl diphosphate  (cytosol)
   Genes: IAU_RS22125

79. URFGTT, EC 2.1.1.-
   2-Octaprenyl-6-methoxy-1,4-benzoquinone + S-Adenosyl-L-methionine → 2-Octaprenyl-3-methyl-6-methoxy-1,4-benzoquinone + S-Adenosyl-L-homocysteine + H+  (cytosol)
   Genes: 718220.3.2017_13.peg or 718220.3.4177_13.peg

Genes: IAU_RS18405, IAU_RS11450, WP_000960297.1, WP_001288604.1, WP_000807310.1, IAU_RS09265, IAU_RS23285, IAU_RS09255, IAU_RS09260, IAU_RS02610, IAU_RS09270, WP_001206420.1, IAU_RS13730, WP_000893058.1, IAU_RS22585, IAU_RS25600, WP_000625677.1, 718220.3.5936_5_4.peg, IAU_RS21560, WP_000610862.1, WP_000258965.1, IAU_RS22275, IAU_RS20940, IAU_RS24585, IAU_RS17505, IAU_RS08355, IAU_RS08830, IAU_RS10745, IAU_RS04770, 718220.3.5418_3.peg, IAU_RS17275, WP_000731014.1, IAU_RS10010, WP_000451992.1, IAU_RS22590, IAU_RS03795, IAU_RS03790, WP_002080537.1, WP_001265415.1, WP_000724749.1, IAU_RS22570, IAU_RS13670, WP_000860123.1, IAU_RS22580, IAU_RS15800, WP_000012486.1, IAU_RS19070, IAU_RS22565, IAU_RS07950, WP_001057093.1, WP_000946323.1, WP_000437043.1, IAU_RS03240, WP_001104267.1, IAU_RS26390, WP_000010588.1, IAU_RS09195, WP_001104979.1, WP_000796248.1, IAU_RS22125, 718220.3.2017_13.peg, 718220.3.4177_13.peg